Pathway: Quorum sensing - Thermoanaerobacter sp. RKWS2
KEGG pathway thez02024
Organism: Thermoanaerobacter sp. RKWS2 (Prokaryotes > Bacteria > Clostridia > Thermoanaerobacter)
Projected from a reference pathway through KEGG orthologs, so not all of it need apply to this organism.
Only part of this genome's gene assignments is listed here.
Class: Cellular Processes > Cellular community - prokaryotes

Quorum sensing (QS) is a regulatory system that allows bacteria to share information about cell density and adjust gene expression accordingly. All QS bacteria produce and release chemical signal molecules called autoinducers (AIs) that increase in concentration as a function of cell density. The most commonly studied AIs belong to one of the following three categories: acylated homoserine lactones, also referred to as AI-1, used by Gram-negative bacteria; peptide signals, used by Gram-positive bacteria; and AI-2, used by both Gram-negative and Gram-positive bacteria. QS can be divided into at least 4 steps: production of AIs by the bacterial cell; release of AIs, either actively or passively, into the surrounding environment; recognition of AIs by specific receptors; and leading to changes in gene regulation once they exceed a threshold concentration. The processes controlled by QS include virulence, competence, conjugation, antibiotic production, motility, sporulation, and biofilm formation.

Genes:
* OEI98_001785: aminodeoxychorismate/anthranilate synthase component II [K01658; EC 4.1.3.27]
* OEI98_002260: long-chain fatty acid--CoA ligase [K01897; EC 6.2.1.3]
* OEI98_000620: branched-chain amino acid ABC transporter permease [K01998]
* OEI98_000623: ABC transporter substrate-binding protein [K01999]
* OEI98_000736: ABC transporter substrate-binding protein [K01999]
* OEI98_002772: ABC transporter ATP-binding protein [K02031]
* secE (OEI98_002486): preprotein translocase subunit SecE [K03073]
* secG (OEI98_001955): preprotein translocase subunit SecG [K03075]
* secY (OEI98_002452): preprotein translocase subunit SecY [K03076]
* ffh (OEI98_001662): signal recognition particle subunit SRP54 [K03106; EC 3.6.5.4]
* ftsY (OEI98_001664): fused signal recognition particle receptor [K03110]
* yajC (OEI98_001211): preprotein translocase subunit YajC [K03210]
* hfq (OEI98_001368): host factor-I protein [K03666]
* spo0A (OEI98_001307): two-component system, response regulator, stage 0 sporulation protein A [K07699]
* ribD (OEI98_000021): diaminohydroxyphosphoribosylaminopyrimidine deaminase / 5-amino-6-(5-phosphoribosylamino)uracil reductase [K11752; EC 3.5.4.26, 1.1.1.193]
* OEI98_002089: HAMP domain-containing histidine kinase [K20487; EC 2.7.13.3]
* OEI98_002091: lantibiotic immunity ABC transporter MutG family permease subunit [K20492]
